AGORA2 Enterococcus faecium E2297: Galactose metabolism
Organism: Enterococcus faecium E2297
10 reactions and 11 genes.

reaction | equation | compartment | EC | gene rule | PMID
6PGALSZ: 6-phospho-beta-galactosidase | H2O + Lactose 6-phosphate ⇌ 6-Phospho-D-galactose + D-glucose | cytosol | 3.2.1.85 | - | -
6PGALSZ2i: 6-phospho-beta-galactosidase | H2O + Lactose 6-phosphate ⇌ 6-Phospho-D-galactose + beta D-glucose | cytosol | 3.2.1.85 | OKG_RS13735 | -
GAL6PI: galactose-6-phosphate isomerase | 6-Phospho-D-galactose ⇌ D-Tagatose 6-phosphate | cytosol | 5.3.1.26 | - | -
LACZ: b-galactosidase | H2O + Lactose → D-Galactose + D-glucose | cytosol | 3.2.1.23 | OKG_RS16840 or OKG_RS07925 or OKG_RS16845 | -
GALK: Galactokinase | ATP + D-Galactose → ADP + D-galactopyranose 1-phosphate + H+ | cytosol | 2.7.1.6 | OKG_RS05545 | -
GALT: Galactose-1-Phosphate Uridylyltransferase | D-galactopyranose 1-phosphate + H+ + UTP ⇌ Diphosphate + UDP-D-galactose(2-) | cytosol | 2.7.7.10, 2.7.7.64 | OKG_RS16360 | -
UDPG4E: UDPglucose 4-Epimerase | UDPglucose ⇌ UDP-D-galactose(2-) | cytosol | 5.1.3.2 | OKG_RS12195 or OKG_RS16355 | -
UGLT: UDPglucose-Hexose-1-Phosphate Uridylyltransferase | D-galactopyranose 1-phosphate + UDPglucose ⇌ D-Glucose 1-phosphate + UDP-D-galactose(2-) | cytosol | 2.7.7.12 | - | -
GALU: UTP-Glucose-1-Phosphate Uridylyltransferase | D-Glucose 1-phosphate + H+ + UTP ⇌ Diphosphate + UDPglucose | cytosol | 2.7.7.9 | OKG_RS17260 or OKG_RS15060 | -
TGBPA: Tagatose-bisphosphate aldolase | D-Tagatose 1,6-biphosphate ⇌ Dihydroxyacetone phosphate + Glyceraldehyde 3-phosphate | cytosol | 4.1.2.40 | OKG_RS06445 | -

Genes: OKG_RS13735, OKG_RS05545, OKG_RS16360, OKG_RS17260, OKG_RS15060, OKG_RS16840, OKG_RS07925, OKG_RS16845, OKG_RS06445, OKG_RS12195, OKG_RS16355